One subsystem of C_scindens_ATCC35704 (cumbof/muODE), a genome-scale metabolic model of an organism or community that the file does not name: 3 reactions and 4 genes.

- MTTL + O-Acetyl-L-homoserine -> H+ + L-Methionine + Acetate in the cytosol. O-acetyl-L-homoserine:methanethiol 3-amino-3-carboxypropyltransferase (EC 2.5.1.49), encoded by CP036170_1_2368 or CP036170_1_2877.
- O-Acetyl-L-homoserine + H2S -> Acetate + Homocysteine in the cytosol. O-acetyl-L-homoserine:hydrogen sulfide S-(3-amino-3-carboxypropyl)transferase (EC 2.5.1.49), encoded by CP036170_1_2368 or CP036170_1_2877.
- O-Acetyl-L-serine + H2S2O3 + trdrd -> H+ + Acetate + L-Cysteine + Sulfite + trdox in the cytosol. O3-acetyl-L-serine:thiosulfate 2-amino-2-carboxyethyltransferase (reducing, L-cysteine-forming) (EC 2.5.1.49), encoded by CP036170_1_171 or CP036170_1_2368 or CP036170_1_2369 or CP036170_1_2877.

Subsystem: L-homocysteine biosynthesis